Roseibacterium-elongatum (paromita98/RECONSTRUCTION-OF-GENOME-SCALE-METABOLIC-MODEL): L-lysine biosynthesis V
Organism: Roseicyclus elongatus
12 reactions and 1 gene.

1. acetyl-CoA:2-oxoglutarate C-acetyltransferase (thioester-hydrolysing, carboxymethyl forming) (rxn00202_c0), EC 2.3.3.14, 4.1.3.21
   H+ + CoA + Homocitrate ⇌ H2O + 2-Oxoglutarate + Acetyl-CoA  (cytosol)

2. L-2-Aminoadipate:2-oxoglutarate aminotransferase (rxn01423_c0), EC 2.6.1.39
   2-Oxoglutarate + L-2-Aminoadipate ⇌ L-Glutamate + 2-Oxoadipate  (cytosol)
   Genes: NZ_CP004372_1_2228363_2227239

3. Isocitrate:NAD+ oxidoreductase (decarboxylating) (rxn00505_c0), EC 1.1.1.87, 1.1.1.286
   NAD + Isocitrate → CO2 + NADH + 2-Oxoglutarate  (cytosol)

4. (1R,2S)-1-hydroxybutane-1,2,4-tricarboxylate:NAD+ oxidoreductase (decarboxylating) (rxn01419_c0), EC 1.1.1.87, 1.1.1.286
   NAD + Homoisocitrate → CO2 + NADH + 2-Oxoadipate  (cytosol)

5. 2-Hydroxybutane-1,2,4-tricarboxylate hydro-lyase (rxn02466_c0), EC 4.2.1.114
   Homocitrate ⇌ H2O + cis-Homoaconitate  (cytosol)

6. Homoisocitrate hydro-lyase (rxn03034_c0), EC 4.2.1.36
   Homoisocitrate ⇌ H2O + cis-Homoaconitate  (cytosol)

7. (R)-(homo)2citrate dehydratase (rxn10595_c0), EC 4.2.1.114
   (R)-(homo)2citrate ⇌ H2O + cis-(homo)2aconitate  (cytosol)

8. cis-(homo)2aconitate hydrolase (rxn10468_c0), EC 4.2.1.114
   H2O + cis-(homo)2aconitate ⇌ (-)threo-iso(homo)2citrate  (cytosol)

9. (R)-(homo)3citrate dehydratase (rxn10596_c0), EC 4.2.1.114
   (R)-(homo)3citrate ⇌ H2O + cis-(homo)3aconitate  (cytosol)

10. cis-(homo)3aconitate hydrolase (rxn10469_c0), EC 4.2.1.114
   H2O + cis-(homo)3aconitate ⇌ (-)threo-iso(homo)3citrate  (cytosol)

11. Isocitrate:NAD+ oxidoreductase (decarboxylating) (rxn15056_c0), EC 1.1.1.87, 1.1.1.286
   NAD + D-threo-Isocitric acid → CO2 + NADH + 2-Oxoglutarate  (cytosol)

12. Isocitrate:NAD+ oxidoreductase (decarboxylating) (rxn15057_c0), EC 1.1.1.87, 1.1.1.286
   NAD + D-erythro-Isocitric acid → CO2 + NADH + 2-Oxoglutarate  (cytosol)